One subsystem of Path2Models BMID000000141875, a genome-scale metabolic model of Pseudomonas putida (strain KT2440): 8 reactions and 7 genes.
The model assigns no subsystems; reactions are grouped by the KEGG pathway of their KEGG reaction, so a group may be only a fragment of its pathway. Arrows are two-way because the pipeline did not curate directions.

1. catechol:oxygen 1,2-oxidoreductase, EC 1.13.11.1
   2 H(+) + 2-chloro-cis,cis-muconate(2-) ⇌ 3-chlorocatechol + dioxygen  (intracellular)
   Genes: PP_3166 or PP_3713

2. catechol:oxygen 1,2-oxidoreductase, EC 1.13.11.1
   H(+) + 2,3,5-trichloro-cis,cis-muconate(2-) ⇌ dioxygen + 3,4,6-trichlorocatechol  (intracellular)
   Genes: PP_3166 or PP_3713

3. R04258, EC 1.13.11.1
   2 H(+) + 3-chloro-cis,cis-muconate(2-) ⇌ 4-chlorocatechol + dioxygen  (intracellular)
   Genes: PP_3166 or PP_3713 or MetaCyc_GIXO_3789_MONOMER

4. tetrachlorocatechol:oxygen 1,2-oxidoreductase, EC 1.13.11.1
   H(+) + tetrachloro-cis,cis-muconate(2-) ⇌ dioxygen + tetrachlorocatechol  (intracellular)
   Genes: PP_3166 or PP_3713

5. R05390, EC 5.5.1.1
   H(+) + 3-chloro-cis,cis-muconate(2-) ⇌ CO(2) + Cl(-) + protoanemonin  (intracellular)
   Genes: PP_3715

6. 4-carboxymethylenebut-2-en-4-olide lactonohydrolase, EC 3.1.1.45
   H2O + trans-dienelactone ⇌ H(+) + maleylacetate  (intracellular)
   Genes: MetaCyc_GIXO_1219_MONOMER or MetaCyc_GIXO_4258_MONOMER

7. 4-Carboxymethylenebut-2-en-4-olide lactonohydrolase, EC 3.1.1.45
   H2O + 4-carboxylatomethylenebut-2-en-4-olide ⇌ H(+) + maleylacetate  (intracellular)
   Genes: MetaCyc_GIXO_1219_MONOMER or MetaCyc_GIXO_4258_MONOMER

8. 2-Chloro-2,5-dihydro-5-oxofuran-2-acetate lyase (decyclizing), EC 5.5.1.7
   H(+) + 3-chloro-cis,cis-muconate(2-) ⇌ (2-chloro-5-oxo-2,5-dihydro-2-furyl)acetate  (intracellular)
   Genes: MetaCyc_GIXO_3791_MONOMER

Genes: PP_3166, PP_3713, MetaCyc_GIXO_3789_MONOMER, PP_3715, MetaCyc_GIXO_1219_MONOMER, MetaCyc_GIXO_4258_MONOMER, MetaCyc_GIXO_3791_MONOMER

Subsystem: Chlorocyclohexane and chlorobenzene degradation